A KEGG organism pathway
Organism: Yersinia enterocolitica 2516-87 (Prokaryotes > Bacteria > Enterobacteria > Yersinia)
Projected from a reference pathway through KEGG orthologs, so not all of it need apply to this organism.

[Interactions and regulation (reference wiring, genes placed by orthology)]
* UDPMurNAc(oyl-L-Ala-D-gamma-Glu-L-Lys-D-Ala-D-Ala) inhibits ampR.
* ampR represses expression of ampC.
* CH48_91 [ompF] activates beta-Lactam antibiotics.
* beta-Lactam antibiotics inhibits CH48_1424 [mrcA], mrdA, ftsI and the complex of acrB/CH48_2370 [acrB] + acrA + CH48_2254 [tolC]/CH48_1145 [oprM].
* beta-Lactam antibiotics indirectly activates CH48_2697 [ampG] and oppA3 group (oppA3, oppB, oppC, CH48_3719 [oppA], CH48_3925 [oppD], CH48_3924 [oppF]).
* oppA3 group indirectly activates nagZ/CH48_2231 [nagZ].
* CH48_2697 [ampG] indirectly activates nagZ/CH48_2231 [nagZ].
* nagZ/CH48_2231 [nagZ] indirectly inhibits ampR.
* ompC activates beta-Lactam antibiotics.
* ampC inhibits beta-Lactam antibiotics.
* bla inhibits beta-Lactam antibiotics.

[Genes]
* CH48_91: gram-negative porin family protein [K09476]
* ompC (CH48_258): outer membrane protein C [K09475]
* CH48_2697: AmpG-like permease family protein [K08218]
* nagZ (CH48_4127): beta-hexosaminidase [K01207; EC 3.2.1.52]
* CH48_2231: hypothetical protein [K01207; EC 3.2.1.52]
* ampR (CH48_3440): HTH-type transcriptional activator AmpR [K17850]
* ampC (CH48_3441): beta-lactamase [K01467; EC 3.5.2.6]
* CH48_3719: bacterial extracellular solute-binding s, 5 Middle family protein [K15580]
* oppA3 (CH48_3928): periplasmic oligopeptide-binding protein [K15580]
* oppA3 (CH48_3929): periplasmic oligopeptide-binding protein [K15580]
* oppB (CH48_3927): oligopeptide transport system permease protein oppB [K15581]
* oppC (CH48_3926): oligopeptide transport system permease protein oppC [K15582]
* CH48_3925: hypothetical protein [K15583]
* CH48_3924: hypothetical protein [K10823]
* bla (CH48_3830): beta-lactamase Toho-1 [K17836; EC 3.5.2.6]
* acrA (CH48_2736): acriflavine resistance protein A [K03585]
* acrB (CH48_2735): acriflavine resistance protein B [K18138]
* CH48_2370: RND transporter, hydrophobe/amphiphile efflux-1 family protein [K18138]
* CH48_1145: efflux transporter, outer membrane factor (OMF) lipo, NodT family protein [K18139]
* CH48_2254: type I secretion outer membrane, TolC family protein [K12340]
* CH48_1424: penicillin-binding, 1A family protein [K05366; EC 2.4.99.28, 3.4.16.4]
* mrdA (CH48_2812): penicillin-binding protein 2 [K05515; EC 3.4.16.4]
* ftsI (CH48_4056): peptidoglycan synthase ftsI [K03587; EC 3.4.16.4]
* ftsI (CH48_937): peptidoglycan synthase ftsI [K03587; EC 3.4.16.4]

The pathway described above: beta-Lactam resistance - Yersinia enterocolitica 2516-87
KEGG pathway yet01501
Class: Human Diseases > Drug resistance: antimicrobial

The beta-lactam antibiotics are the most widely used group of antibiotics, which exert their effect by interfering with the structural crosslinking of peptidoglycans in bacterial cell walls. Over the past decades, a rapid increase in the number of beta-lactam-resistant clinical isolates is observed. Bacterial resistance to beta-lactam antibiotics can be achieved by any of the following strategies: producing inactivating enzymes called beta-lactamases, altering the beta-lactam targets of penicillin-binding proteins (PBPs), reducing transport of beta-lactams into the periplasmic space via changes in porins, and using the mechanisms for exclusion of beta-lactams by way of efflux pumps. Resistance may result from intrinsic properties of organisms, through gene mutations, and through plasmid- and transposon-specified genes.

[Related pathways]
* Peptidoglycan biosynthesis
